1261067.4 (emmamglass/bacterialvaginosis_interactions): Alanine, aspartate and glutamate metabolism
Organism: Gardnerella vaginalis JCP8151A
9 reactions and 12 genes.
The model file names no subsystems; reactions are grouped by the subsystem or pathway that their identifiers have in BiGG, VMH, KEGG or MetaCyc, so a group may be only a fragment of its pathway.
Gene identifiers with a prefix, such as gvg:HMPREF0421_20588, appear to be sequence matches in KEGG and can belong to other species.

1. ARGSS (rxn27717_c), EC 6.3.4.5
   Citrulline + ATP + L-Aspartate → L-Argininosuccinate + PPi + AMP + 2 H+  (cytosol)
   Genes: gvg:HMPREF0421_20588

2. 2-(Nomega-L-arginino)succinate arginine-lyase (fumarate-forming) (rxn27716_c), EC 4.3.2.1
   L-Argininosuccinate ⇌ L-Arginine + Fumarate  (cytosol)
   Genes: gvg:HMPREF0421_20589

3. Glucosamine--Fructose-6-Phosphate Aminotransferase (Isomerizing) (rxn32371_c), EC 2.6.1.16
   L-Glutamine + D-fructose-6-phosphate ⇌ L-Glutamate + D-Glucosamine phosphate  (cytosol)
   Genes: gvg:HMPREF0421_20924

4. Glutamate-Ammonia Ligase (rxn19836_c), EC 6.3.1.2
   NH3 + ATP + L-Glutamate → ADP + Phosphate + L-Glutamine + H+  (cytosol)
   Genes: gva:HMPREF0424_1112 or gvg:HMPREF0421_20432

5. GOGAT (rxn27889_c), EC 1.4.1.13
   NADP + 2 L-Glutamate ⇌ NADPH + 2-Oxoglutarate + L-Glutamine + H+  (cytosol)
   Genes: tle:Tlet_0421

6. 2-oxoglutarate-glutamate aminotransferase (rxn30355_c), EC 2.6.1.1
   2-Oxoglutarate + L-Aspartate ⇌ Oxaloacetate + L-Glutamate  (cytosol)
   Genes: gvg:HMPREF0421_20325

7. Glutamate Dehydrogenase 2 (rxn27887_c), EC 1.4.1.3, 1.4.1.4
   H2O + NADP + L-Glutamate ⇌ NADPH + NH3 + 2-Oxoglutarate + H+  (cytosol)
   Genes: tle:Tlet_0421

8. ALT (rxn38029_c), EC 2.6.1.2
   2-Oxoglutarate + L-Alanine ⇌ Pyruvate + L-Glutamate  (cytosol)
   Genes: gvg:HMPREF0421_20798 or gvh:HMPREF9231_0108

9. GLUN (rxn30680_c), EC 3.5.1.2, 3.5.1.38, 6.3.5.4
   H2O + L-Glutamine → NH3 + L-Glutamate  (cytosol)
   Genes: gvg:HMPREF0421_20757 or haxi:HAALTHF_04080n or gvg:HMPREF0421_20758